One subsystem of 1338035.3 (emmamglass/Bacterial_Pathogens_GENRE_Database), a genome-scale metabolic model of Campylobacter jejuni 32488: 16 reactions and 19 genes.
The model file names no subsystems; reactions are grouped by the subsystem or pathway that their identifiers have in BiGG, VMH, KEGG or MetaCyc, so a group may be only a fragment of its pathway.
Identifiers like cje:Cj0373 are KEGG genes, often of other species, which seem to stand in for this genome's matching genes.

1. D-Glycerate Dehydrogenase, EC 1.1.1.26, 1.1.1.29, 1.1.1.81
   Glycerate + NAD ⇌ Hydroxypyruvate + NADH + H+  (cytosol)
   Genes: cje:Cj0373

2. Homoserine Dehydrogenase, EC 1.1.1.3
   L-Homoserine + NAD ⇌ NADH + H+ + L-Aspartate4-semialdehyde  (cytosol)
   Genes: cjz:M635_05085

3. Aspartate-Semialdehyde Dehydrogenase, EC 1.2.1.11
   4-Phospho-L-aspartate + NADPH + H+ ⇌ L-Aspartate4-semialdehyde + NADP + Phosphate  (cytosol)
   Genes: cjz:M635_00585 or kci:CKCE_0405

4. Homoserine Dehydrogenase, EC 1.1.1.3
   NADP + L-Homoserine ⇌ NADPH + H+ + L-Aspartate4-semialdehyde  (cytosol)
   Genes: cjz:M635_05085

5. 3Php Transaminase, EC 2.6.1.52
   phosphoserine + 2-Oxoglutarate ⇌ 3-Phosphonooxypyruvate + L-Glutamate  (cytosol)
   Genes: cje:Cj0326

6. Phosphoglycerate Dehydrogenase, EC 1.1.1.95
   NAD + 3-Phosphoglycerate ⇌ NADH + H+ + 3-Phosphonooxypyruvate  (cytosol)
   Genes: lst:LSS_19383 or cjj:CJJ81176_0900

7. Creatine amidinohydrolase, EC 3.5.3.3
   Creatine + H2O → Urea + Sarcosine  (cytosol)
   Genes: tpro:Ga0080559_TMP2015

8. Aspartate Kinase, EC 2.7.2.4
   ATP + L-Aspartate ⇌ ADP + 4-Phospho-L-aspartate  (cytosol)
   Genes: cjz:M635_07275

9. L-O-Phosphoserine phosphohydrolase, EC 3.1.3.3
   H2O + phosphoserine → Phosphate + L-Serine  (cytosol)
   Genes: cje:Cj0282c

10. Tryptophan Synthase, EC 4.2.1.20
   L-Serine + Indoleglycerol phosphate ⇌ H2O + L-Tryptophan + Glyceraldehyde3-phosphate  (cytosol)
   Genes: cje:Cj0348 or cje:Cj0349

11. L-Serine Ammonia-Lyase, EC 4.2.1.13, 4.3.1.17, 4.3.1.19
   L-Serine → NH3 + Pyruvate  (cytosol)
   Genes: cje:Cj0828c or cha:CHAB381_1373 or cje:Cj1624c

12. Cdp-Diacylglycerol:L-Serine 3-Phosphatidyltransferase, EC 2.7.8.8
   L-Serine + CDP-diacylglycerol ⇌ CMP + H+ + ps_BS  (cytosol)
   Genes: cju:C8J_1055

13. 5,10-Methylenetetrahydrofolate:glycine hydroxymethyltransferase, EC 2.1.2.1
   L-Serine + Tetrahydrofolate ⇌ H2O + Glycine + 5-10-Methylenetetrahydrofolate  (cytosol)
   Genes: cjs:CJS3_0392

14. ATP:L-homoserine O-phosphotransferase, EC 2.7.1.39
   ATP + L-Homoserine → ADP + H+ + O-Phospho-L-homoserine  (cytosol)
   Genes: cjj:CJJ81176_0169

15. O-Phospho-L-homoserine phospho-lyase (adding water), EC 4.2.3.1, 4.2.99.2
   O-Phospho-L-homoserine + H2O → Phosphate + L-Threonine  (cytosol)
   Genes: cje:Cj0812

16. L-serine dehydratase, EC 4.3.1.19
   L-Threonine → NH3 + 2-Oxobutyrate  (cytosol)
   Genes: cje:Cj0828c or cha:CHAB381_1373

Genes: cje:Cj0373, cjz:M635_00585, kci:CKCE_0405, cjz:M635_05085, cje:Cj0326, cje:Cj0348, cje:Cj0349, cje:Cj0828c, cha:CHAB381_1373, cje:Cj1624c, tpro:Ga0080559_TMP2015, cju:C8J_1055, cjz:M635_07275, lst:LSS_19383, cjj:CJJ81176_0900, cjs:CJS3_0392, cje:Cj0282c, cje:Cj0812, cjj:CJJ81176_0169

Subsystem: Glycine, serine and threonine metabolism